Lactobacillus rhamnosus strain Lrh4 (Tjmoutinho/Lactobacillus), a genome-scale metabolic model of Lacticaseibacillus rhamnosus: subsystems with one or two reactions
The model file names no subsystems; reactions are grouped by the subsystem or pathway that their identifiers have in BiGG, VMH, KEGG or MetaCyc, so a group may be only a fragment of its pathway.

Limonene and pinene degradation
- H2O + NAD + trans-2-Methyl-5-isopropylhexa-2,5-dienal <-> NADH + 2 H+ + trans-2-Methyl-5-isopropylhexa-2,5-dienoic acid in the cytosol. trans-2-Methyl-5-isopropylhexa-2,5-dienal dehydrogenase (EC 1.2.1.-), encoded by 47715_._155_._peg_._1843.
- H2O + NAD + cis-2-Methyl-5-isopropylhexa-2,5-dienal <-> NADH + 2 H+ + cis-2-Methyl-5-isopropylhexa-2,5-dienoic acid in the cytosol. cis-2-Methyl-5-isopropylhexa-2,5-dienal dehydrogenase (EC 1.2.1.-), encoded by 47715_._155_._peg_._1843.

S-adenosyl-L-methionine cycle I
- S-Ribosylhomocysteine -> Homocysteine + 4-5-dihydroxy-2-3-pentanedione in the cytosol. S-ribosylhomocysteine lyase (EC 4.4.1.21), encoded by 47715_._155_._peg_._2376.

superpathway of purines degradation in plants
- H2O + H+ + Guanosine <-> NH3 + Xanthosine in the cytosol. Guanosine aminohydrolase (EC 3.5.4.15), encoded by 47715_._155_._peg_._378.

glycerol-3-phosphate to cytochrome bo oxidase electron transfer
- Glycerol-3-phosphate + Ubiquinone-8 -> Glycerone-phosphate + Ubiquinol-8 in the cytosol. sn-glycerol 3-phosphate:ubiquinone-8 oxidoreductase (EC 1.1.5.3, 1.1.99.5), encoded by 47715_._155_._peg_._187.
- Glycerol-3-phosphate + 2-Demethylmenaquinone 8 <-> Glycerone-phosphate + 2-Demethylmenaquinol 8 in the cytosol. anaerobic glycerol-3-phosphate dehydrogenase (EC 1.1.5.3, 1.1.99.5), encoded by 47715_._155_._peg_._187.

superpathway of (Kdo)2-lipid A biosynthesis
- D-Arabinose5-phosphate <-> D-Ribulose5-phosphate in the cytosol. D-arabinose-5-phosphate aldose-ketose-isomerase (EC 5.3.1.13), encoded by 47715_._155_._peg_._1408.

(aminomethyl)phosphonate degradation
- H2O + PPi -> 2 Phosphate + H+ in the cytosol. diphosphate phosphohydrolase (EC 3.6.1.1), encoded by 47715_._155_._peg_._1119.

beta-Alanine metabolism
- H2O + N-Acetyl-beta-alanine <-> Acetate + beta-Alanine in the cytosol. N-Acetyl-beta-alanine amidohydrolase (EC 3.5.1.21), encoded by 47715_._155_._peg_._2123 or 47715_._155_._peg_._336.
- beta-Alanyl-CoA <-> NH3 + Acrylyl-CoA in the cytosol. beta-alanyl-CoA ammonia-lyase (acryloyl-CoA-forming) (EC 4.3.1.6), encoded by 47715_._155_._peg_._1717.

Phosphonate and phosphinate metabolism
- CTP + Ciliatine <-> PPi + H+ + CMPciliatine in the cytosol. CTP:ethanolamine-phosphate cytidylyltransferase (EC 2.7.7.14), encoded by 47715_._155_._peg_._396.

2-deoxy-D-glucose 6-phosphate degradation
- NAD + 2-Deoxy-D-gluconate <-> NADH + H+ + 3-Dehydro-2-deoxy-D-gluconate in the cytosol. 2-deoxy-D-gluconate 3-dehydrogenase (EC 1.1.1.125), encoded by 47715_._155_._peg_._1409.

pyruvate fermentation to opines
- H2O + NAD + beta-Alanopine <-> NADH + Pyruvate + H+ + beta-Alanine in the cytosol. N-(D-1-carboxyethyl)-beta-alanine:NAD+ oxidoreductase (beta-alanine-forming) (EC 1.5.1.26), encoded by 47715_._155_._peg_._1617.

Fatty Acid Degradation
- 2 Acetyl-CoA <-> CoA + Acetoacetyl-CoA in the cytosol. Acetyl-CoA:acetyl-CoA C-acetyltransferase (EC 2.3.1.9), encoded by 47715_._155_._peg_._2811 or 47715_._155_._peg_._2811.
- NAD + 1-Alcohol <-> NADH + H+ + RCHO in the cytosol. primary_alcohol:NAD+ oxidoreductase (EC 1.1.1.1, 1.1.1.71), encoded by 47715_._155_._peg_._1388 or 47715_._155_._peg_._1765.

Steroid biosynthesis
- S-Adenosyl-L-methionine + Cycloartenol <-> S-Adenosyl-homocysteine + H+ + 24-Methylenecycloartanol in the cytosol. rxn07312 (EC 2.1.1.41), encoded by 47715_._155_._peg_._1618.
- S-Adenosyl-L-methionine + Zymosterol <-> S-Adenosyl-homocysteine + H+ + Fecosterol in the cytosol. S-Adenosyl-L-methionine:zymosterol C-methyltransferase (EC 2.1.1.41), encoded by 47715_._155_._peg_._1618.

fructan biosynthesis
- 2 Sucrose <-> D-Glucose + 1F-beta-D-Fructosylsucrose in the cytosol. sucrose:sucrose 1'-beta-D-fructosyltransferase (EC 2.4.1.99), encoded by 47715_._155_._peg_._2508 or 47715_._155_._peg_._334.

glycerol degradation I
- Glycerol [cytosol] <-> Glycerol [extracellular]. glycerol transport in/out via diffusion reversible, encoded by 47715_._155_._peg_._186 or 47715_._155_._peg_._2605.

citrate lyase activation
- ATP + Dephospho-CoA <-> Adenine + 2'-(5''-triphosphoribosyl)-3'-dephospho-CoA in the cytosol. ATP:3'-dephospho-CoA 5-triphosphoribosyltransferase (EC 2.4.2.52, 2.7.8.25), encoded by 47715_._155_._peg_._1104.

Clavulanic acid biosynthesis
- L-Arginine + Glyceraldehyde3-phosphate <-> Phosphate + H+ + L-N2-(2-Carboxyethyl)arginine in the cytosol. rxn03762 (EC 2.5.1.66), encoded by 47715_._155_._peg_._245.

Aminobenzoate degradation
- H2O + Benzamide -> NH3 + Benzoate in the cytosol. Acylamide aminohydrolase (EC 3.5.1.4), encoded by 47715_._155_._peg_._2946.

Synthesis and degradation of ketone bodies
- H2O + Acetyl-CoA + Acetoacetyl-CoA -> CoA + H+ + HMG-CoA in the cytosol. acetyl-CoA:acetoacetyl-CoA C-acetyltransferase (thioester-hydrolysing, carboxymethyl-forming) (EC 2.3.3.10, 4.1.3.5), encoded by 47715_._155_._peg_._2813.

Arachidonic acid metabolism
- 2 GSH + 15(S)-HPETE <-> H2O + Oxidized glutathione + 15(S)-HETE in the cytosol. Glutathione: 15-HPETE oxidoreductase (EC 1.11.1.9), encoded by 47715_._155_._peg_._1916.
- 2 GSH + 5(S)-HPETE <-> H2O + Oxidized glutathione + 5-HETE in the cytosol. Glutathione: 5-HPETE oxidoreductase (EC 1.11.1.9), encoded by 47715_._155_._peg_._1916.

Ether lipid metabolism
- CMP + 2 H+ + Plasmenylethanolamine <-> CDPethanolamine + 1-Alkenyl-2-acylglycerol in the cytosol. rxn07261 (EC 2.7.8.1), encoded by 47715_._155_._peg_._1670 or 47715_._155_._peg_._586.
- CDPethanolamine + 1-Alkyl-2-acylglycerol <-> CMP + 2 H+ + 1-Alkyl-2-acylglycerophosphoethanolamine in the cytosol. CDPethanolamine:1-alkyl-2-acylglycerol ethanolaminephosphotransferase (EC 2.7.8.1), encoded by 47715_._155_._peg_._1670 or 47715_._155_._peg_._586.

Lipoic acid metabolism
- ATP + Lipoate <-> PPi + Lipoyl-AMP in the cytosol. ATP:lipoate adenylyltransferase (EC 2.7.7.63), encoded by 47715_._155_._peg_._1136.

succinoglycan biosynthesis
- UDP-galactose + Undecaprenylphosphate <-> UMP + alpha-D-Galactosyl-diphosphoundecaprenol in the cytosol. UDP galactose:undecaprenyl-phosphate galactose phosphotransferase (EC 2.7.8.6), encoded by 47715_._155_._peg_._2694 or 47715_._155_._peg_._864.

Selenocompound metabolism
- H+ + Selenophosphate + L-Seryl-tRNA(Sec) <-> Phosphate + L-Selenocysteinyl-tRNA(Sec) in the cytosol. selenophosphate:L-seryl-tRNASec selenium transferase (EC 2.9.1.1), encoded by 47715_._155_._peg_._2 or 47715_._155_._peg_._744.

Polycyclic aromatic hydrocarbon degradation
- H2O + NAD + 1-Hydroxy-2-naphthaldehyde <-> NADH + 2 H+ + 1-Hydroxy-2-naphthoate in the cytosol. rxn03921 (EC 1.2.1.-), encoded by 47715_._155_._peg_._1843.
- H2O + NAD + o-Formylbenzoic acid <-> NADH + 2 H+ + Phthalate in the cytosol. 2-formylbenzoate:NAD+ oxidoreductase (EC 1.2.1.78), encoded by 47715_._155_._peg_._1843.

Lysine degradation
- 2-Oxo-6-aminocaproate -> H2O + H+ + delta1-Piperideine-2-carboxylate in the cytosol. 6-Amino-2-oxohexanoate cyclation, no gene assigned.
- H2O + NADP + Lysopine <-> NADPH + Pyruvate + L-Lysine + H+ in the cytosol. N2-(D-1-carboxylethyl)-L-lysine:NADP+ oxidoreductase (L-lysine-forming) (EC 1.5.1.16), encoded by 47715_._155_._peg_._1207 or 47715_._155_._peg_._337.

Flavone and flavonol biosynthesis
- S-Adenosyl-L-methionine + Apigenin <-> S-Adenosyl-homocysteine + H+ + Acacetin in the cytosol. S-Adenosyl-L-methionine:5,7,4'-trihydroxyflavone 4'-O-methyltransferase (EC 2.1.1.75), encoded by 47715_._155_._peg_._1813.

rubber biosynthesis
- Isopentenyldiphosphate + Farnesyldiphosphate -> PPi + H+ + trans,trans,cis-Geranylgeranyl diphosphate in the cytosol. Farnesyl diphosphate:Isopentenyl diphosphate farnesyl cistransferase (EC 2.5.1.-), encoded by 47715_._155_._peg_._2384.

Nitrogen metabolism
- H2O + NADP + Nitrite <-> NADPH + H+ + Nitrate in the cytosol. nitrite:NADP+ oxidoreductase (EC 1.7.1.2, 1.7.1.3), encoded by 47715_._155_._peg_._1898.

sophoraflavanone G biosynthesis
- DMAPP + Leachianone G <-> PPi + H+ + Sophoraflavanone G in the cytosol. dimethylallyl-diphosphate:leachianone-G 2''-dimethylallyltransferase (EC 2.5.1.71), encoded by 47715_._155_._peg_._280.

glycerol degradation V
- Phosphoenolpyruvate + Glycerone <-> Pyruvate + Glycerone-phosphate in the cytosol. Phosphoenolpyruvate:glycerone phosphotransferase (EC 2.7.1.121), encoded by 47715_._155_._peg_._2195 or 47715_._155_._peg_._2195 or 47715_._155_._peg_._2196 or 47715_._155_._peg_._2197.

heterolactic fermentation
- NAD + 6-Phospho-D-gluconate <-> NADH + CO2 + D-Ribulose5-phosphate in the cytosol. rxn11040 (EC 1.1.1.343, 1.1.1.44), encoded by 47715_._155_._peg_._112 or 47715_._155_._peg_._306.

ATP biosynthesis
- ADP [cytosol] + Phosphate [cytosol] + 4 H+ [extracellular] <-> H2O [cytosol] + ATP [cytosol] + 3 H+ [cytosol]. F(1)-ATPase (EC 3.6.3.14, 7.1.2.2), encoded by 47715_._155_._peg_._1108 and 47715_._155_._peg_._1109 and 47715_._155_._peg_._1110 and 47715_._155_._peg_._1112 and 47715_._155_._peg_._1113.

D-Alanine metabolism
- L-Alanine <-> D-Alanine in the cytosol. alanine racemase (EC 5.1.1.1), encoded by 47715_._155_._peg_._999 or 47715_._155_._peg_._96.
- ATP + 2 D-Alanine -> ADP + Phosphate + H+ + Ala-Ala in the cytosol. D-AlanineD-Alanine ligase (ADP-forming) (EC 6.3.2.4), no gene assigned.

Lipopolysaccharide biosynthesis
- CTP + KDO -> PPi + H+ + CMP-KDO in the cytosol. CTP:3-deoxy-D-manno-octulosonate cytidylyltransferase (EC 2.7.7.38), encoded by 47715_._155_._peg_._2385.

superpathway of methylglyoxal degradation
- D-Lactate + Ubiquinone-8 -> Pyruvate + Ubiquinol-8 in the cytosol. D-lactate dehydrogenase (EC 1.1.-.-, 1.1.2.4, 1.1.5.-), encoded by 47715_._155_._peg_._1681 or 47715_._155_._peg_._2966.

aerobic respiration I (cytochrome c)
- NADH + H+ + Ubiquinone-8 -> NAD + Ubiquinol-8 in the cytosol. dihydronicotinamide adenine dinucleotide-coenzyme Q reductase (EC 1.6.5.2, 1.6.5.3, 1.6.5.9), encoded by 47715_._155_._peg_._1979.

dibenzothiophene desulfurization
- H2O + 2'-Hydroxybiphenyl-2-sulfinate <-> Sulfite + 2-Biphenylol in the cytosol. 2'-hydroxybiphenyl-2-sulfinate sulfohydrolase (EC 3.13.1.3), encoded by 47715_._155_._peg_._1395.

lactose degradation II
- H2O + 3-Ketolactose <-> beta-D-Glucose + 3-Keto-beta-D-galactose in the cytosol. 3-Ketolactose galactohydrolase (EC 3.2.1.23), encoded by 47715_._155_._peg_._2122.

Carotenoid biosynthesis
- Violaxanthin <-> Neoxanthin in the cytosol. violaxanthin-neoxanthin isomerase (epoxide-opening) (EC 5.3.99.9), encoded by 47715_._155_._peg_._361 or 47715_._155_._peg_._660.
- 9'-cis-Neoxanthin <-> 9-cis-Violaxanthin in the cytosol. violaxanthin-neoxanthin isomerase (epoxide-opening) (EC 5.3.99.9), encoded by 47715_._155_._peg_._361 or 47715_._155_._peg_._660.

Cyanoamino acid metabolism
- (Z)-Phenylacetaldehyde oxime <-> H2O + Benzyl cyanide in the cytosol. (Z)-phenylacetaldehyde-oxime hydro-lyase (EC 4.99.1.7), encoded by 47715_._155_._peg_._999.

ophiobolin F biosynthesis
- Isopentenyldiphosphate + Geranylgeranyl diphosphate -> PPi + H+ + pendp in the cytosol. geranylgeranyl-diphosphate:isopentenyl-diphosphate transtransferase (EC 2.5.1.81), encoded by (47715_._155_._peg_._1064 or 47715_._155_._peg_._450) or 47715_._155_._peg_._1063.

Metabolism of xenobiotics by cytochrome P450
- NADH + H+ + Chloral hydrate <-> H2O + NAD + Trichloroethanol in the cytosol. Trichloroethanol:NAD+ oxidoreductase (EC 1.1.1.1), encoded by 47715_._155_._peg_._1388 or 47715_._155_._peg_._1765.

Glycosphingolipid biosynthesis - ganglio series
- CMP-N-acetylneuraminate + GM3 <-> CMP + H+ + GD3 in the cytosol. CMP-N-acetylneuraminate:alpha-N-acetylneuraminyl-2,3-beta-D-galactoside alpha-2,8-N-acetylneuraminyltransferase (EC 2.4.99.8), encoded by 47715_._155_._peg_._1255.
- H2O + GM1 <-> Galactose + GM2 in the cytosol. D-Galactosyl-N-acetyl-D-galactosaminyl-(N-acetylneuraminyl)-D- galactosyl-D-glucosylceramide galactohydrolase (EC 3.2.1.23), encoded by 47715_._155_._peg_._2122.

Benzoate degradation
- H+ + 4-Carboxymuconolactone -> CO2 + 3-oxoadipate-enol-lactone in the cytosol. 4-Carboxymuconolactone carboxy-lyase (EC 4.1.1.44), encoded by 47715_._155_._peg_._937 or 47715_._155_._peg_._938.
- H2O + NADP + CO2 + Quinol -> NADPH + O2 + 2 H+ + 4-Hydroxybenzoate in the cytosol. 4-hydroxybenzoate,NADPH:oxygen oxidoreductase (1-hydroxylating, decarboxylating) (EC 1.14.13.64), no gene assigned.

long-chain fatty acid activation
- ATP + CoA + ocdca -> PPi + AMP + H+ + strcoa in the cytosol. acyl-coenzyme A ligase (EC 6.2.1.3), encoded by 47715_._155_._peg_._2638.
- ATP + CoA + Myristic acid -> PPi + AMP + H+ + Myristoyl-CoA in the cytosol. acyl-coenzyme A ligase (EC 6.2.1.3), encoded by 47715_._155_._peg_._2638.

vicianin bioactivation
- Mandelonitrile + Vicianose <-> H2O + (R)-Vicianin in the cytosol. rxn02604 (EC 3.2.1.119), encoded by 47715_._155_._peg_._1414.

L-lysine biosynthesis V
- NADPH + H+ + N2-Acetyl-L-aminoadipyl-delta-phosphate -> NADP + Phosphate + N2-Acetyl-L-aminoadipate semialdehyde in the cytosol. rxn04658 (EC 1.2.1.-), encoded by 47715_._155_._peg_._1843.

superpathway of cytosolic glycolysis (plants), pyruvate dehydrogenase and TCA cycle
- NAD + CoA + 2-Oxoglutarate <-> NADH + CO2 + Succinyl-CoA in the cytosol. 2-Oxoglutarate dehydrogenase complex (EC 1.2.1.M9, 1.2.4.2, 1.8.1.4), encoded by 47715_._155_._peg_._2207.

Drug metabolism - other enzymes
- PRPP + 5-FU <-> PPi + 5-Fluorouridine monophosphate in the cytosol. 5-fluorouridine monophosphate:diphosphate phospho-alpha-D-ribosyl-transferase (EC 2.4.2.10), encoded by 47715_._155_._peg_._536.
- H2O + H+ + 5'-Deoxy-5-fluorocytidine <-> NH3 + Doxifluridine in the cytosol. 5'-deoxy-5-fluorocytidine aminohydrolase (EC 3.5.4.5), encoded by 47715_._155_._peg_._518.

Styrene degradation
- H2O + Acrylamide -> NH3 + Acrylate in the cytosol. AMID5 (EC 3.5.1.4), encoded by 47715_._155_._peg_._2946.

C5-Branched dibasic acid metabolism
- CO2 + 2-Oxobutyrate <-> H+ + Methyloxaloacetate in the cytosol. methyloxaloacetate carboxy-lyase (2-oxobutanoate-forming) (EC 4.1.1.3), encoded by 47715_._155_._peg_._1623.

Tyrosine metabolism
- O2 + 2 p-hydroxyphenylpyruvate <-> 2 CO2 + 2 4-Hydroxyphenylacetate in the cytosol. 4-Hydroxyphenylpyruvate:oxygen oxidoreductase (decarboxylating) (EC 1.2.3.13), encoded by 47715_._155_._peg_._2815 or 47715_._155_._peg_._352 or 47715_._155_._peg_._353.
- NAD + 3,4-Dihydroxyphenylethyleneglycol <-> NADH + H+ + 3,4-Dihydroxymandelaldehyde in the cytosol. 3,4-Dihydroxyphenylethyleneglycol:NAD+ oxidoreductase (EC 1.1.1.1), encoded by 47715_._155_._peg_._1388 or 47715_._155_._peg_._1765.

sedoheptulose bisphosphate bypass
- ATP + Sedoheptulose7-phosphate <-> ADP + H+ + Sedoheptulose 1,7-bisphosphate in the cytosol. ATP:Sedoheptulose 7-phosphate 1-phosphotransferase (EC 2.7.1.11), encoded by 47715_._155_._peg_._1474 or 47715_._155_._peg_._497.

pentose phosphate pathway (oxidative branch) I
- NADP + D-glucose-6-phosphate <-> NADPH + H+ + 6-phospho-D-glucono-1-5-lactone in the cytosol. D-glucose-6-phosphate:NADP+ 1-oxidoreductase (EC 1.1.1.363, 1.1.1.49), encoded by 47715_._155_._peg_._1763.

2'-deoxymugineic acid phytosiderophore biosynthesis
- 3 S-Adenosyl-L-methionine <-> 4 H+ + 3 5-Methylthioadenosine + Nicotianamine in the cytosol. S-adenosyl-L-methionine:S-adenosyl-L-methionine 3-amino-3-carboxypropyltransferase (EC 2.5.1.43), encoded by 47715_._155_._peg_._2238.

superpathway of pentose and pentitol degradation
- D-Arabinonate <-> H2O + 2-Dehydro-3-deoxy-D-xylonate in the cytosol. D-Arabinonate hydro-lyase (EC 4.2.1.5), encoded by 47715_._155_._peg_._2192.

glycine betaine biosynthesis IV (from glycine)
- S-Adenosyl-homocysteine + H+ + BET -> S-Adenosyl-L-methionine + Dimethylglycine in the cytosol. S-adenosyl-L-methionine:N,N-dimethylglycine N-methyltransferase (EC 2.1.1.-, 2.1.1.157, 2.1.1.161), no gene assigned.
- S-Adenosyl-homocysteine + H+ + Dimethylglycine -> S-Adenosyl-L-methionine + Sarcosine in the cytosol. S-adenosyl-L-methionine:sarcosine N-methyltransferase (EC 2.1.1.-, 2.1.1.156, 2.1.1.157), no gene assigned.

poly(ribitol phosphate) wall teichoic acid biosynthesis I (B. subtilis)
- UDP-N-acetyl-D-mannosamine + Undecaprenyl diphospho N-acetyl-glucosamine -> UDP + N-Acetyl-beta-D-mannosaminyl-1,4-N-acetyl-D- glucosaminyldiphosphoundecaprenol in the cytosol. UDP-N-acetyl-D-mannosamine:N-acetyl-beta-D-glucosaminyldiphosphoundecaprenol beta-1,4-N-acetylmannosaminyltransferase (EC 2.4.1.187), no gene assigned.

L-leucine degradation I
- NAD + CoA + 4MOP -> NADH + CO2 + Isovaleryl-CoA in the cytosol. 4-methyl-2-oxopentanoate:NAD+ oxidoreductase (CoA-mehtylpropanoylating) (EC 1.2.1.25), no gene assigned.

superpathway of chorismate metabolism
- 1-4-Dihydroxy-2-naphthoate + Farnesylfarnesylgeraniol -> CO2 + PPi + 2-Demethylmenaquinol 8 in the cytosol. 1,4-dihydroxy-2-naphthoate octaprenyltransferase (EC 2.5.1.74), no gene assigned.
- S-Adenosyl-L-methionine + 2-Demethylmenaquinol 8 -> S-Adenosyl-homocysteine + H+ + Menaquinol 8 in the cytosol. S-adenosylmethione:2-demthylmenaquinole methyltransferase (menaquinone 8) (EC 2.1.1.163), no gene assigned.

enterobacterial common antigen biosynthesis
- UDP-N-acetylglucosamine + Undecaprenylphosphate -> UMP + Undecaprenyl diphospho N-acetyl-glucosamine in the cytosol. UDP-N-acetyl-D-glucosamine:undecaprenyl-phosphate N-acetyl-D-glucosamine phosphotransferase (EC 2.7.8.33), no gene assigned.

L-isoleucine degradation I
- NAD + CoA + 3MOP -> NADH + CO2 + 2-Methylbutyryl-CoA in the cytosol. (S)-3-methyl-2-oxopentanoate:NAD+ 2-oxidoreductase (CoA-methylbutanoylating) (EC 1.2.1.-, 1.2.1.25), no gene assigned.